AGORA2 Staphylococcus aureus M1103: Transport, extracellular (part 2 of 2)
Organism: Staphylococcus aureus M1103
190 reactions and 146 genes.

89. Glycyl-L-proline transport via ABC system (GLYPROabc)
   ATP [cytosol] + Glycylproline [extracellular space] + H2O [cytosol] => ADP [cytosol] + Glycylproline [cytosol] + H+ [cytosol] + phosphate [cytosol]
   Genes: (U5S_RS12710 or U5S_RS12730) or (U5S_RS12740 or U5S_RS12700) or (U5S_RS12705 or U5S_RS12725) or U5S_RS06830 or (U5S_RS09150 or U5S_RS12720 or U5S_RS12715)
   MetaNetX MNXR27780

90. Glycyl-L-tyrosine transport via ABC system (GLYTYRabc)
   ATP [cytosol] + Glycyl-L-tyrosine [extracellular space] + H2O [cytosol] => ADP [cytosol] + Glycyl-L-tyrosine [cytosol] + H+ [cytosol] + phosphate [cytosol]
   Genes: (U5S_RS12730 or U5S_RS12710) or (U5S_RS12700 or U5S_RS12740) or (U5S_RS12705 or U5S_RS12725) or U5S_RS06830 or (U5S_RS12720 or U5S_RS12715 or U5S_RS09150)
   MetaNetX MNXR29611

91. Glycine Reversible Transport via Proton Symport (GLYt2r)
   Glycine [extracellular space] + H+ [extracellular space] <=> Glycine [cytosol] + H+ [cytosol]
   Genes: 1158469.3.2505_7.peg or 1158469.3.521_7.peg
   MetaNetX MNXR100368

92. H2O Transport via Diffusion (H2Ot)
   H2O [extracellular space] <=> H2O [cytosol]
   MetaNetX MNXR98641

93. h2s transport (diffusion) (H2St)
   Hydrogen sulfide [extracellular space] <=> Hydrogen sulfide [cytosol]
   MetaNetX MNXR31666

94. Heme transport via ABC system (HEMEti), EC 3.6.3.41
   ATP [cytosol] + H2O [cytosol] + Protoheme [extracellular space] => ADP [cytosol] + H+ [cytosol] + Protoheme [cytosol] + phosphate [cytosol]
   Genes: (U5S_RS08550 or U5S_RS12940 or U5S_RS05430) and U5S_RS05420 and U5S_RS05425
   MetaNetX MNXR76153

95. Mercury (Hg+2) ABC transporter (HG2abc)
   ATP [cytosol] + H2O [cytosol] + Hg2+ [cytosol] => ADP [cytosol] + H+ [cytosol] + Hg2+ [extracellular space] + phosphate [cytosol]
   Genes: U5S_RS07270
   MetaNetX MNXR2956

96. Transport of L-Histidine by Y+ Transporter (HISCAT1)
   L-histidine [cytosol] <=> L-histidine [extracellular space]
   Genes: 1158469.3.400_16.peg

97. L-isoleucine reversible transport via proton symport (ILEt2r)
   H+ [extracellular space] + L-isoleucine [extracellular space] <=> H+ [cytosol] + L-isoleucine [cytosol]
   Genes: U5S_RS09485 or U5S_RS14875 or U5S_RS08900
   MetaNetX MNXR3095

98. Transport of L-Isoleucine  via Sodium Symport (ILEt4)
   L-isoleucine [extracellular space] + Sodium [extracellular space] => L-isoleucine [cytosol] + Sodium [cytosol]
   Genes: 1158469.3.2162_27.peg
   MetaNetX MNXR100823

99. Inosine Transport in via Proton Symport, Reversible (INSt2)
   H+ [extracellular space] + Inosine [extracellular space] <=> H+ [cytosol] + Inosine [cytosol]
   Genes: U5S_RS10520
   MetaNetX MNXR100850

100. Lactose transport via PEP:Pyr PTS (LACpts), EC 2.8.3.1
   Lactose [extracellular space] + Phosphoenolpyruvate [cytosol] => Lactose 6-phosphate [cytosol] + Pyruvate [cytosol]
   Genes: U5S_RS05495 or U5S_RS05500 or U5S_RS05495
   MetaNetX MNXR3198

101. L-leucine reversible transport via proton symport (LEUt2r)
   H+ [extracellular space] + L-leucine [extracellular space] <=> H+ [cytosol] + L-leucine [cytosol]
   Genes: U5S_RS08900 or U5S_RS14875 or U5S_RS09485
   MetaNetX MNXR3223

102. Transport of L-Leucine via Sodium Symport (LEUt4)
   L-leucine [extracellular space] + Sodium [extracellular space] => L-leucine [cytosol] + Sodium [cytosol]
   Genes: 1158469.3.2162_27.peg
   MetaNetX MNXR101056

103. L-lysine transport out via proton antiport (cytoplasm to extracellular) (LYSt3)
   H+ [extracellular space] + L-lysine [cytosol] => H+ [cytosol] + L-lysine [extracellular space]
   Genes: U5S_RS11895

104. L-Lactate Reversible Transport via Proton Symport (L_LACt2r)
   H+ [extracellular space] + L-lactate [extracellular space] <=> H+ [cytosol] + L-lactate [cytosol]
   Genes: U5S_RS08525 or U5S_RS06340
   MetaNetX MNXR101277

105. na1[c]/malate symporter (MALNAt)
   L-malate [extracellular space] + Sodium [extracellular space] <=> L-malate [cytosol] + Sodium [cytosol]
   Genes: U5S_RS07945
   MetaNetX MNXR27594

106. L-malate reversible transport via proton symport (MALt2r)
   H+ [extracellular space] + L-malate [extracellular space] <=> H+ [cytosol] + L-malate [cytosol]
   Genes: U5S_RS07945
   MetaNetX MNXR3409

107. maltohexaose transport via ABC system (MALTHXabc)
   ATP [cytosol] + H2O [cytosol] + Maltohexaose [extracellular space] => ADP [cytosol] + H+ [cytosol] + Maltohexaose [cytosol] + phosphate [cytosol]
   Genes: U5S_RS09045 or U5S_RS09050 or U5S_RS09035 or U5S_RS09040
   MetaNetX MNXR55687

108. Maltotriose transport via ABC system (MALTTRabc), EC 3.6.3
   ATP [cytosol] + H2O [cytosol] + maltotriose [extracellular space] => ADP [cytosol] + H+ [cytosol] + maltotriose [cytosol] + phosphate [cytosol]
   Genes: U5S_RS09050 and U5S_RS09035 and U5S_RS09045 and U5S_RS09040
   MetaNetX MNXR55689

109. maltose transport via ABC system (MALTabc), EC 3.6.3.19
   ATP [cytosol] + H2O [cytosol] + Maltose [extracellular space] => ADP [cytosol] + H+ [cytosol] + Maltose [cytosol] + phosphate [cytosol]
   Genes: U5S_RS09035 or U5S_RS09035 or (U5S_RS09045 and U5S_RS09040 and U5S_RS09050)
   MetaNetX MNXR3403

110. maltose transport via PEP:Pyr PTS (MALTpts)
   Maltose [extracellular space] + Phosphoenolpyruvate [cytosol] => Maltose 6-phosphate [cytosol] + Pyruvate [cytosol]
   Genes: unknown gene and U5S_RS09175 and U5S_RS13165 and U5S_RS09175
   MetaNetX MNXR3404

111. Mannose-6-phosphate transport via phosphate antiport (MAN6Pt6_2)
   D-Mannose 6-phosphate [extracellular space] + 2 phosphate [cytosol] => D-Mannose 6-phosphate [cytosol] + 2 phosphate [extracellular space]
   Genes: U5S_RS09075
   MetaNetX MNXR3419

112. mannose transport via ABC transporter (MANabc)
   ATP [cytosol] + H2O [cytosol] + D-Mannose [extracellular space] => ADP [cytosol] + H+ [cytosol] + D-Mannose [cytosol] + phosphate [cytosol]

113. D-mannose transport via PEP:Pyr PTS (MANpts)
   D-Mannose [extracellular space] + Phosphoenolpyruvate [cytosol] => D-Mannose 6-phosphate [cytosol] + Pyruvate [cytosol]
   Genes: U5S_RS07685 and unknown gene and U5S_RS07685 and U5S_RS07685 and U5S_RS13165
   MetaNetX MNXR3429

114. L-methionyl-L-alanine transport via ABC system (METALAabc)
   ATP [cytosol] + H2O [cytosol] + L-methionyl-L-alanine [extracellular space] => ADP [cytosol] + H+ [cytosol] + L-methionyl-L-alanine [cytosol] + phosphate [cytosol]
   Genes: (U5S_RS12710 or U5S_RS12730) or (U5S_RS12700 or U5S_RS12740) or (U5S_RS12705 or U5S_RS12725) or U5S_RS06830 or (U5S_RS12720 or U5S_RS12715 or U5S_RS09150)
   MetaNetX MNXR79907

115. D-methionine transport via ABC system (METDabc)
   ATP [cytosol] + H2O [cytosol] + D-Methionine [extracellular space] => ADP [cytosol] + H+ [cytosol] + D-Methionine [cytosol] + phosphate [cytosol]
   Genes: (U5S_RS11965 or U5S_RS10120) and unknown gene and (U5S_RS10115 or U5S_RS11960)
   MetaNetX MNXR3489

116. L-methionine S-oxide transport via ABC system (METSOX1abc)
   ATP [cytosol] + H2O [cytosol] + L-Methionine Sulfoxide [extracellular space] => ADP [cytosol] + H+ [cytosol] + L-Methionine Sulfoxide [cytosol] + phosphate [cytosol]
   Genes: (U5S_RS10115 or U5S_RS11960) and unknown gene and (U5S_RS11965 or U5S_RS10120)
   MetaNetX MNXR3496

117. L-methionine R-oxide transport via ABC system (METSOX2abc)
   ATP [cytosol] + H2O [cytosol] + L-methionine-R-sulfoxide [extracellular space] => ADP [cytosol] + H+ [cytosol] + L-methionine-R-sulfoxide [cytosol] + phosphate [cytosol]
   Genes: (U5S_RS10115 or U5S_RS11960) and (U5S_RS10120 or U5S_RS11965) and unknown gene
   MetaNetX MNXR27805

118. L-methionine transport via ABC system (METabc)
   ATP [cytosol] + H2O [cytosol] + L-methionine [extracellular space] => ADP [cytosol] + H+ [cytosol] + L-methionine [cytosol] + phosphate [cytosol]
   Genes: 1158469.3.1218_23.peg or 1158469.3.1571_23.peg or 1158469.3.763_28.peg or 1158469.3.765_26.peg
   MetaNetX MNXR3503

119. L-methionine reversible transport via proton symport (METt2r)
   H+ [extracellular space] + L-methionine [extracellular space] <=> H+ [cytosol] + L-methionine [cytosol]
   Genes: 1158469.3.410.peg

120. Menaquinone Secretion/ Uptake (Menaquinone 8) (MK8t)
   Menaquinone 8 [cytosol] <=> Menaquinone 8 [extracellular space]

121. mannitol transport via PEP:Pyr PTS (MNLpts)
   D-Mannitol [extracellular space] + Phosphoenolpyruvate [cytosol] => D-Mannitol 1-phosphate [cytosol] + Pyruvate [cytosol]
   Genes: U5S_RS13165 and U5S_RS05295 and U5S_RS05285 and U5S_RS05285 and unknown gene
   MetaNetX MNXR38088

122. manganese transport via ABC system (MNabc), EC 3.6.3.35
   ATP [cytosol] + H2O [cytosol] + Mn2+ [extracellular space] => ADP [cytosol] + H+ [cytosol] + Mn2+ [cytosol] + phosphate [cytosol]
   Genes: U5S_RS11065 and U5S_RS11055 and U5S_RS11060 and unknown gene
   MetaNetX MNXR19986

123. manganese transport in via proton symport (MNt2)
   H+ [extracellular space] + Mn2+ [extracellular space] => H+ [cytosol] + Mn2+ [cytosol]
   Genes: U5S_RS13270
   MetaNetX MNXR69476

124. Menaquinone 7 secretion (MQN7te)
   Menaquinone 7 [cytosol] => Menaquinone 7 [extracellular space]

125. Nicotinic acid transport by proton symport reversible (NACt2r)
   H+ [cytosol] + Nicotinate [cytosol] <=> H+ [extracellular space] + Nicotinate [extracellular space]

126. sodium transport out via proton antiport (NAt3)
   H+ [extracellular space] + Sodium [cytosol] => H+ [cytosol] + Sodium [extracellular space]
   Genes: (U5S_RS06695 or U5S_RS12805 or U5S_RS11050) or ((U5S_RS12805 or U5S_RS06695 or U5S_RS11050) and U5S_RS06010)

127. Nicotinamide transport by proton symport reversible (NCAMt2r)
   H+ [cytosol] + Nicotinamide [cytosol] <=> H+ [extracellular space] + Nicotinamide [extracellular space]
   MetaNetX MNXR29121

128. Transport of Ammonium ion (NH4tb), EC 3.2.1.18
   Ammonium [extracellular space] <=> Ammonium [cytosol]
   MetaNetX MNXR82602

129. nickel transport via ABC system (NIabc), EC 3.6.3.24
   ATP [cytosol] + H2O [cytosol] + nickel [extracellular space] => ADP [cytosol] + H+ [cytosol] + nickel [cytosol] + phosphate [cytosol]
   Genes: U5S_RS07960
   MetaNetX MNXR19978

130. nitrate transport in via proton symport (NO3t2)
   H+ [extracellular space] + Nitrate [extracellular space] => H+ [cytosol] + Nitrate [cytosol]
   Genes: U5S_RS06440
   MetaNetX MNXR3846

131. nitrate transport in via nitrite antiport (NO3t7)
   Nitrite [cytosol] + Nitrate [extracellular space] => Nitrite [extracellular space] + Nitrate [cytosol]
   Genes: 1158469.3.472_15.peg

132. O2 transport in via diffusion (O2t5i)
   O2 [extracellular space] => O2 [cytosol]

133. Lead (Pb+2) ABC transporter (PBt)
   ATP [cytosol] + H2O [cytosol] + Lead [cytosol] => ADP [cytosol] + H+ [cytosol] + Lead [extracellular space] + phosphate [cytosol]
   Genes: U5S_RS07270
   MetaNetX MNXR94339

134. pimelate transport via diffusion, reversible (PIMEtr)
   Pimelate [extracellular space] <=> Pimelate [cytosol]

135. phosphate transport via ABC system (PIabc), EC 3.6.3.27
   ATP [cytosol] + H2O [cytosol] + phosphate [extracellular space] => ADP [cytosol] + H+ [cytosol] + 2 phosphate [cytosol]
   Genes: U5S_RS14775 and U5S_RS14770 and U5S_RS14785 and U5S_RS14780
   MetaNetX MNXR4293

136. PIt6b irreversible (PIt6bi)
   H+ [extracellular space] + phosphate [extracellular space] => H+ [cytosol] + phosphate [cytosol]
   Genes: U5S_RS11215

137. PIt7ir
   3 Sodium [extracellular space] + phosphate [extracellular space] => 3 Sodium [cytosol] + phosphate [cytosol]
   Genes: U5S_RS08500

138. Pantothenate sodium symporter (PNTOt4)
   Sodium [extracellular space] + (R)-Pantothenate [extracellular space] => Sodium [cytosol] + (R)-Pantothenate [cytosol]
   Genes: 1158469.3.2709_1.peg
   MetaNetX MNXR103054

139. Diphosphate export via proton symport (PPIt2e)
   H+ [cytosol] + Diphosphate [cytosol] => H+ [extracellular space] + Diphosphate [extracellular space]
   Genes: U5S_RS11215
   MetaNetX MNXR29077

140. Transport of Proline via Pat4 (PROPAT4te)
   L-proline [extracellular space] <=> L-proline [cytosol]
   Genes: U5S_RS10780
   MetaNetX MNXR4457

141. L proline transport in via proton symport (PROt2)
   H+ [extracellular space] + L-proline [extracellular space] => H+ [cytosol] + L-proline [cytosol]
   Genes: U5S_RS10780

142. Na+/Proline-L Symporter (PROt4)
   Sodium [extracellular space] + L-proline [extracellular space] => Sodium [cytosol] + L-proline [cytosol]
   Genes: U5S_RS17745
   MetaNetX MNXR103197

143. Putrescine-ABC transport (PTRCabc), EC 3.6.3.31
   ATP [cytosol] + H2O [cytosol] + Putrescine [extracellular space] => ADP [cytosol] + H+ [cytosol] + phosphate [cytosol] + Putrescine [cytosol]
   Genes: unknown gene and U5S_RS13250 and U5S_RS13245 and U5S_RS13240 and unknown genes and U5S_RS13255
   MetaNetX MNXR29076

144. riboflavin transport in via proton symport reversible (RIBFLVt2r)
   H+ [extracellular space] + Riboflavin [extracellular space] <=> H+ [cytosol] + Riboflavin [cytosol]
   Genes: U5S_RS15240
   MetaNetX MNXR4624

145. salicin transport via PEP:Pyr PTS (SALCpts)
   Phosphoenolpyruvate [cytosol] + Salicin [extracellular space] => Pyruvate [cytosol] + Salicin 6-phosphate [cytosol]
   Genes: U5S_RS13165 and unknown genes
   MetaNetX MNXR55898

146. D sorbitol transport via PEPPyr PTS (SBTpts)
   Phosphoenolpyruvate [cytosol] + D-glucitol [extracellular space] => Pyruvate [cytosol] + D-Sorbitol 6-phosphate [cytosol]
   Genes: unknown genes and U5S_RS13165 and unknown gene
   MetaNetX MNXR4785

147. L-serine reversible transport via proton symport (SERt2r)
   H+ [extracellular space] + L-serine [extracellular space] <=> H+ [cytosol] + L-serine [cytosol]
   Genes: U5S_RS16540 or U5S_RS06690
   MetaNetX MNXR104352

148. Siroheme transport via ABC system (SHEMEabc)
   ATP [cytosol] + H2O [cytosol] + Siroheme [extracellular space] => ADP [cytosol] + H+ [cytosol] + phosphate [cytosol] + Siroheme [cytosol]

149. sulfate transport in via proton symport (SO4t2)
   H+ [extracellular space] + sulfate [extracellular space] <=> H+ [cytosol] + sulfate [cytosol]
   MetaNetX MNXR4870

150. spermidine transport via ABC system (SPMDabc), EC 3.6.3.31
   ATP [cytosol] + H2O [cytosol] + Spermidine [extracellular space] => ADP [cytosol] + H+ [cytosol] + phosphate [cytosol] + Spermidine [cytosol]
   Genes: U5S_RS13245 and U5S_RS13240 and unknown gene and U5S_RS13250 and U5S_RS13255 and unknown genes
   MetaNetX MNXR29075

151. succinate transport via proton symport (SUCCt2r)
   H+ [extracellular space] + Succinate [extracellular space] <=> H+ [cytosol] + Succinate [cytosol]
   MetaNetX MNXR4949

152. sucrose transport via PEP:Pyr PTS (SUCpts), EC 2.7.1.69
   Phosphoenolpyruvate [cytosol] + Sucrose [extracellular space] => Pyruvate [cytosol] + Sucrose 6-phosphate [cytosol]
   Genes: U5S_RS06395 and unknown gene and U5S_RS13165 and U5S_RS06395
   MetaNetX MNXR4963

153. Thymidine Transport in via Proton Symport Reversible (THMDt2r)
   H+ [extracellular space] + Thymidine [extracellular space] <=> H+ [cytosol] + Thymidine [cytosol]
   Genes: U5S_RS10520
   MetaNetX MNXR5042

154. Thymidine Transport in via Sodium Symport (THMDt4)
   Sodium [extracellular space] + Thymidine [extracellular space] => Sodium [cytosol] + Thymidine [cytosol]
   Genes: U5S_RS09515
   MetaNetX MNXR104819

155. thiamine transport via ABC system (THMabc)
   ATP [cytosol] + H2O [cytosol] + Thiamin [extracellular space] => ADP [cytosol] + H+ [cytosol] + phosphate [cytosol] + Thiamin [cytosol]
   MetaNetX MNXR5051

156. Thiamine Transprot (Passive - Red Blood Cell) (THMtrbc)
   Thiamin [extracellular space] <=> Thiamin [cytosol]
   MetaNetX MNXR104831

157. Trimethylamine N-oxide transport via proton symport, reversible (TMAOt2r)
   H+ [extracellular space] + Trimethylamine N-oxide [extracellular space] <=> H+ [cytosol] + Trimethylamine N-oxide [cytosol]

158. Trimethylamine transport via proton symport, reversible (TMAt2r)
   H+ [extracellular space] + trimethylamine [extracellular space] <=> H+ [cytosol] + trimethylamine [cytosol]

159. trehalose transport via PEP:Pyr PTS (TREpts), EC 2.7.1.69
   Phosphoenolpyruvate [cytosol] + Trehalose [extracellular space] => Pyruvate [cytosol] + alpha,alpha-Trehalose 6-phosphate [cytosol]
   Genes: U5S_RS10175 and unknown gene and U5S_RS10175 and U5S_RS13165
   MetaNetX MNXR5126

160. uracil transport in via proton symport (URAt2)
   H+ [extracellular space] + uracil [extracellular space] => H+ [cytosol] + uracil [cytosol]
   Genes: U5S_RS13840

161. Urea Transport via Facilitate Diffusion (UREAt)
   Urea [extracellular space] <=> Urea [cytosol]
   Genes: U5S_RS05945
   MetaNetX MNXR105156

162. Uridine Transport in via Proton Symport Reversible (URIt2r)
   H+ [extracellular space] + Uridine [extracellular space] <=> H+ [cytosol] + Uridine [cytosol]
   Genes: U5S_RS10520
   MetaNetX MNXR5310

163. Uridine Transport in via Sodium Symport (URIt4)
   Sodium [extracellular space] + Uridine [extracellular space] => Sodium [cytosol] + Uridine [cytosol]
   Genes: U5S_RS09515
   MetaNetX MNXR105167

164. L-valine reversible transport via proton symport (VALt2r)
   H+ [extracellular space] + L-valine [extracellular space] <=> H+ [cytosol] + L-valine [cytosol]
   Genes: U5S_RS08900 or U5S_RS14875 or U5S_RS09485
   MetaNetX MNXR5323

165. L-Valine Transport in via Sodium Symport (VALt4)
   Sodium [extracellular space] + L-valine [extracellular space] => Sodium [cytosol] + L-valine [cytosol]
   Genes: 1158469.3.2162_27.peg
   MetaNetX MNXR105189

166. xanthine transport in via proton symport (XANt2)
   H+ [extracellular space] + Xanthine [extracellular space] => H+ [cytosol] + Xanthine [cytosol]
   Genes: 1158469.3.1170.peg

167. zinc transport via ABC system (ZNabc), EC 3.6.3.5
   ATP [cytosol] + H2O [cytosol] + Zinc [extracellular space] => ADP [cytosol] + H+ [cytosol] + phosphate [cytosol] + Zinc [cytosol]
   Genes: U5S_RS15890 and unknown gene and U5S_RS15895
   MetaNetX MNXR5385

168. Major Facilitator (Mfs) Tcdb:2.A.18.6.3 (r1144)
   L-glutamate [extracellular space] + Sodium [extracellular space] => L-glutamate [cytosol] + Sodium [cytosol]
   Genes: U5S_RS06230

169. Free Diffusion (r1421)
   formaldehyde [extracellular space] <=> formaldehyde [cytosol]
   MetaNetX MNXR99238

170. Major Facilitator(MFS) TCDB:2.A.1.14.6 (r2137)
   Chloride [extracellular space] <=> Chloride [cytosol]
   MetaNetX MNXR1218

171. 7-Aminoclonazepam transport, reversible, hypothetical reaction (t7ACZP)
   7-Aminoclonazepam [extracellular space] <=> 7-Aminoclonazepam [cytosol]

172. 7-Amino Nitrozepam transport, reversible, hypothetical reaction (tANZP)
   7-Amino Nitrozepam [extracellular space] <=> 7-Amino Nitrozepam [cytosol]

173. Chloramphenicol transport, reversible, hypothetical reaction (tCAP)
   Chloramphenicol [extracellular space] <=> Chloramphenicol [cytosol]

174. Clonazepam transport, reversible, hypothetical reaction (tCZP)
   Clonazepam [extracellular space] <=> Clonazepam [cytosol]

175. Nitrosochloramphenicol transport, reversible, hypothetical reaction (tNCAP)
   Nitrosochloramphenicol [extracellular space] <=> Nitrosochloramphenicol [cytosol]

176. Nitrazepam transport, reversible, hypothetical reaction (tNZP)
   Nitrazepam, Benzalin, Neozepam [extracellular space] <=> Nitrazepam, Benzalin, Neozepam [cytosol]

177. Adenosylcobalamin transport via ABC system (ADOCBLabc)
   Adenosylcobalamin [extracellular space] + ATP [cytosol] + H2O [cytosol] => Adenosylcobalamin [cytosol] + ADP [cytosol] + H+ [cytosol] + phosphate [cytosol]
   Genes: 1158469.3.1370_55.peg or 1158469.3.260_55.peg
   MetaNetX MNXR79875

178. Release of B12 by SIMPle Diffusion (CBLTDe)
   Adenosylcobalamin [cytosol] => Adenosylcobalamin [extracellular space]

179. Cob(1)alamin transport via ABC system (CBL1abc), EC 3.6.3.33
   ATP [cytosol] + Cob(I)alamin [extracellular space] + H2O [cytosol] => ADP [cytosol] + Cob(I)alamin [cytosol] + H+ [cytosol] + phosphate [cytosol]
   MetaNetX MNXR81871

180. Cobalamin secretion (CBl1te)
   Cob(I)alamin [cytosol] => Cob(I)alamin [extracellular space]

181. Copper transport via ABC system (Cuabc), EC 3.6.3.4
   ATP [cytosol] + Cu2+ [extracellular space] + H2O [cytosol] => ADP [cytosol] + Cu2+ [cytosol] + H+ [cytosol] + phosphate [cytosol]
   Genes: U5S_RS07270
   MetaNetX MNXR19990

182. Copper export via ATPase (Cut1), EC 3.6.3, 3.6.3.4
   ATP [cytosol] + Cu2+ [cytosol] + H2O [cytosol] => ADP [cytosol] + Cu2+ [extracellular space] + H+ [cytosol] + phosphate [cytosol]
   Genes: U5S_RS07270
   MetaNetX MNXR19990

183. H+/K+ Gastric/Non-Gastric P-ATPase And ABC ATPase (HKt), EC 3.6.3.10, 3.6.3.12
   ATP [cytosol] + H2O [cytosol] + potassium [extracellular space] => ADP [cytosol] + H+ [extracellular space] + potassium [cytosol] + phosphate [cytosol]
   Genes: (U5S_RS08365 or U5S_RS04920) or (U5S_RS04925 or U5S_RS08360) or (U5S_RS08370 or U5S_RS04915)
   MetaNetX MNXR100657

184. potassium transport via uniport reversible (facilitated diffusion) (Kt1r)
   potassium [extracellular space] <=> potassium [cytosol]
   MetaNetX MNXR3189

185. potassium proton antiporter irreversible (Kt3)
   H+ [extracellular space] + potassium [cytosol] => H+ [cytosol] + potassium [extracellular space]
   Genes: U5S_RS13185

186. ammonium transport out via K+ antiport (NH4t4)
   potassium [cytosol] + Ammonium [extracellular space] => potassium [extracellular space] + Ammonium [cytosol]
   Genes: U5S_RS04730
   MetaNetX MNXR83450

187. magnesium transport via ABC system (MG2abc), EC 3.6.3.2
   ATP [cytosol] + H2O [cytosol] + magnesium [extracellular space] => ADP [cytosol] + H+ [cytosol] + magnesium [cytosol] + phosphate [cytosol]
   MetaNetX MNXR3513

188. magnesium transport in/out via permease (no H+) (MGt5)
   magnesium [cytosol] <=> magnesium [extracellular space]
   Genes: U5S_RS06390 or U5S_RS06240
   MetaNetX MNXR3516

189. D-ribose transport out via ABC system (RIBABCte)
   ATP [cytosol] + H2O [cytosol] + D-ribose [cytosol] => ADP [cytosol] + H+ [cytosol] + phosphate [cytosol] + D-ribose [extracellular space]
   Genes: unknown genes and U5S_RS09310
   MetaNetX MNXR69860

190. D-ribose transport via ABC system (RIBabc), EC 3.6.3.17
   ATP [cytosol] + H2O [cytosol] + D-ribose [extracellular space] => ADP [cytosol] + H+ [cytosol] + phosphate [cytosol] + D-ribose [cytosol]
   Genes: (unknown gene and U5S_RS09310 and unknown genes or U5S_RS09315
   MetaNetX MNXR69860